EMBL GEMs Acetivibrio cellulolyticus CD2: Aromatic Compounds Degradation, B Ketoadipate pathway
Organism: Acetivibrio cellulolyticus CD2
4 reactions and 1 gene.
The model file names no subsystems; reactions are grouped by the subsystem or pathway that their identifiers have in BiGG, VMH, KEGG or MetaCyc, so a group may be only a fragment of its pathway.

reaction | equation | compartment | EC | gene rule | PMID
Dehydroshikimate dehydratase | 3-Dehydroshikimate => H2O + 3,4-Dihydroxybenzoate | cytosol | 4.2.1.118 | - | -
Protocatechuate 3 4 dioxygenase | O2 + 3,4-Dihydroxybenzoate => 2 H+ + Cis,cis-Butadiene-1,2,4-tricarboxylate | cytosol | 1.13.11.3 | - | -
MUCCY kt | H+ + Cis,cis-Butadiene-1,2,4-tricarboxylate => 4-Carboxymuconolactone | cytosol | 5.5.1.2 | - | -
3-oxoadipate enol-lactone hydrolase | H2O + 5-Oxo-4,5-dihydrofuran-2-acetate => H+ + 3-Oxoadipate | cytosol | 3.1.1.24 | WP_010251288.1 | -